Metabolic pathways - Sorangium cellulosum So ce56 (part 2 of 9)
KEGG pathway scl01100
Organism: Sorangium cellulosum So ce56 (Prokaryotes > Bacteria > Myxococcota > Sorangium)
Derived from the reference map by orthology, which does not show that the pathway is active here.

## Glycolysis (Embden-Meyerhof pathway), glucose => pyruvate (module M00001, complete in this genome)
(3) D-Fructose 6-phosphate <=> D-Fructose 1,6-bisphosphate. ATP + D-Fructose 6-phosphate <=> ADP + D-Fructose 1,6-bisphosphate (R00756, EC 2.7.1.11). Catalysed by 6-phosphofructokinase 1: pfp (sce2257); ATP-dependent phosphofructokinase / diphosphate-dependent phosphofructokinase: pfk (sce5865).
(4) D-Fructose 1,6-bisphosphate <=> Glycerone phosphate + D-Glyceraldehyde 3-phosphate (R01068, EC 4.1.2.13). Catalysed by fructose-bisphosphate aldolase, class II: fba1 (sce1923); fructose-bisphosphate aldolase, class I: fba2 (sce2579).
(5) Glycerone phosphate <=> D-Glyceraldehyde 3-phosphate. D-Glyceraldehyde 3-phosphate <=> Glycerone phosphate (R01015, EC 5.3.1.1). Catalysed by triosephosphate isomerase (TIM): tpi (sce7348).
(6) D-Glyceraldehyde 3-phosphate <=> 3-Phospho-D-glyceroyl phosphate. D-Glyceraldehyde 3-phosphate + Orthophosphate + NAD+ <=> 3-Phospho-D-glyceroyl phosphate + NADH + H+ (R01061, EC 1.2.1.12). Catalysed by glyceraldehyde 3-phosphate dehydrogenase (phosphorylating): gap (sce7350).
(7) 3-Phospho-D-glyceroyl phosphate <=> 3-Phospho-D-glycerate. ATP + 3-Phospho-D-glycerate <=> ADP + 3-Phospho-D-glyceroyl phosphate (R01512, EC 2.7.2.3). Catalysed by phosphoglycerate kinase: pgk (sce7349).
(8) 3-Phospho-D-glycerate <=> 2-Phospho-D-glycerate. 2-Phospho-D-glycerate <=> 3-Phospho-D-glycerate (R01518, EC 5.4.2.12). Catalysed by 2,3-bisphosphoglycerate-independent phosphoglycerate mutase: pgm1 (sce1044), pgm2 (sce4502).
(9) 2-Phospho-D-glycerate <=> Phosphoenolpyruvate. 2-Phospho-D-glycerate <=> Phosphoenolpyruvate + H2O (R00658, EC 4.2.1.11). Catalysed by enolase 1/2/3: eno (sce7698).
(10) Phosphoenolpyruvate <=> Pyruvate. ATP + Pyruvate <=> ADP + Phosphoenolpyruvate (R00200, EC 2.7.1.40). Catalysed by pyruvate kinase: pyk (sce4540), sce5197.

## Histidine biosynthesis, PRPP => histidine (module M00026, complete in this genome)
(1) 5-Phospho-alpha-D-ribose 1-diphosphate <=> 1-(5-Phospho-D-ribosyl)-ATP. 1-(5-Phospho-D-ribosyl)-ATP + Diphosphate <=> ATP + 5-Phospho-alpha-D-ribose 1-diphosphate (R01071, EC 2.4.2.17). Catalysed by ATP phosphoribosyltransferase: hisG (sce9144); ATP phosphoribosyltransferase regulatory subunit: hisZ (sce8896).
(2) 1-(5-Phospho-D-ribosyl)-ATP <=> Phosphoribosyl-AMP. 1-(5-Phospho-D-ribosyl)-ATP + H2O <=> Phosphoribosyl-AMP + Diphosphate (R04035, EC 3.6.1.31). Catalysed by phosphoribosyl-AMP cyclohydrolase / phosphoribosyl-ATP pyrophosphohydrolase: hisIE (sce0397).
(3) Phosphoribosyl-AMP <=> 5-(5-Phospho-D-ribosylaminoformimino)-1-(5-phosphoribosyl)-imidazole-4-carboxamide. Phosphoribosyl-AMP + H2O <=> 5-(5-Phospho-D-ribosylaminoformimino)-1-(5-phosphoribosyl)-imidazole-4-carboxamide (R04037, EC 3.5.4.19). Catalysed by phosphoribosyl-AMP cyclohydrolase / phosphoribosyl-ATP pyrophosphohydrolase: hisIE.
(4) 5-(5-Phospho-D-ribosylaminoformimino)-1-(5-phosphoribosyl)-imidazole-4-carboxamide <=> N-(5'-Phospho-D-1'-ribulosylformimino)-5-amino-1-(5''-phospho-D-ribosyl)-4-imidazolecarboxamide (R04640, EC 5.3.1.16). Catalysed by phosphoribosylformimino-5-aminoimidazole carboxamide ribotide isomerase: hisA (sce2813).
(5) N-(5'-Phospho-D-1'-ribulosylformimino)-5-amino-1-(5''-phospho-D-ribosyl)-4-imidazolecarboxamide <=> D-erythro-1-(Imidazol-4-yl)glycerol 3-phosphate. N-(5'-Phospho-D-1'-ribulosylformimino)-5-amino-1-(5''-phospho-D-ribosyl)-4-imidazolecarboxamide + L-Glutamine <=> D-erythro-1-(Imidazol-4-yl)glycerol 3-phosphate + 1-(5'-Phosphoribosyl)-5-amino-4-imidazolecarboxamide + L-Glutamate (R04558, EC 4.3.2.10). Catalysed by imidazole glycerol-phosphate synthase subunit HisF: hisF (sce5886); imidazole glycerol-phosphate synthase subunit HisH: hisH (sce2823).
(6) D-erythro-1-(Imidazol-4-yl)glycerol 3-phosphate <=> 3-(Imidazol-4-yl)-2-oxopropyl phosphate. D-erythro-1-(Imidazol-4-yl)glycerol 3-phosphate <=> 3-(Imidazol-4-yl)-2-oxopropyl phosphate + H2O (R03457, EC 4.2.1.19). Catalysed by imidazoleglycerol-phosphate dehydratase: hisB (sce2824).
(7) 3-(Imidazol-4-yl)-2-oxopropyl phosphate <=> L-Histidinol phosphate. L-Histidinol phosphate + 2-Oxoglutarate <=> 3-(Imidazol-4-yl)-2-oxopropyl phosphate + L-Glutamate (R03243, EC 2.6.1.9). Catalysed by histidinol-phosphate aminotransferase: hisC1 (sce2262), hisC2 (sce4215), hisC3 (sce8855), hisC4 (sce8915).
(8) L-Histidinol phosphate <=> L-Histidinol. L-Histidinol phosphate + H2O <=> L-Histidinol + Orthophosphate (R03013, EC 3.1.3.15). Catalysed by histidinol-phosphatase: sce9228.
(9) L-Histidinol <=> L-Histidinal. L-Histidinol + NAD+ <=> L-Histidinal + NADH + H+ (R03012, EC 1.1.1.23). Catalysed by histidinol dehydrogenase: hisD (sce2464).
(10) L-Histidinal <=> L-Histidine. L-Histidinal + H2O + NAD+ <=> L-Histidine + NADH + H+ (R01163, EC 1.1.1.23). Catalysed by histidinol dehydrogenase: hisD.

## Lysine biosynthesis, succinyl-DAP pathway, aspartate => lysine (module M00016, complete in this genome)
(1) L-Aspartate <=> 4-Phospho-L-aspartate. ATP + L-Aspartate <=> ADP + 4-Phospho-L-aspartate (R00480, EC 2.7.2.4). Catalysed by aspartate kinase: lysC1 (sce2535), lysC2 (sce6246), sce9261.
(2) 4-Phospho-L-aspartate <=> L-Aspartate 4-semialdehyde. L-Aspartate 4-semialdehyde + Orthophosphate + NADP+ <=> 4-Phospho-L-aspartate + NADPH + H+ (R02291, EC 1.2.1.11). Catalysed by aspartate-semialdehyde dehydrogenase: asd (sce5347).
(3) L-Aspartate 4-semialdehyde <=> (2S,4S)-4-Hydroxy-2,3,4,5-tetrahydrodipicolinate. L-Aspartate 4-semialdehyde + Pyruvate <=> (2S,4S)-4-Hydroxy-2,3,4,5-tetrahydrodipicolinate + H2O (R10147, EC 4.3.3.7). Catalysed by 4-hydroxy-tetrahydrodipicolinate synthase: dapA (sce8027).
(4) (2S,4S)-4-Hydroxy-2,3,4,5-tetrahydrodipicolinate <=> 2,3,4,5-Tetrahydrodipicolinate. 2,3,4,5-Tetrahydrodipicolinate + NAD+ + H2O <=> (2S,4S)-4-Hydroxy-2,3,4,5-tetrahydrodipicolinate + NADH + H+ (R04198, EC 1.17.1.8). Catalysed by 4-hydroxy-tetrahydrodipicolinate reductase: dapB (sce8028). Alternatively: 2,3,4,5-Tetrahydrodipicolinate + NADP+ + H2O <=> (2S,4S)-4-Hydroxy-2,3,4,5-tetrahydrodipicolinate + NADPH + H+ (R04199, EC 1.17.1.8). Catalysed by 4-hydroxy-tetrahydrodipicolinate reductase: dapB.
(5) 2,3,4,5-Tetrahydrodipicolinate <=> N-Succinyl-2-L-amino-6-oxoheptanedioate. Succinyl-CoA + 2,3,4,5-Tetrahydrodipicolinate + H2O <=> CoA + N-Succinyl-2-L-amino-6-oxoheptanedioate (R04365, EC 2.3.1.117). Catalysed by 2,3,4,5-tetrahydropyridine-2,6-dicarboxylate N-succinyltransferase: dapD (sce2951).
(6) N-Succinyl-2-L-amino-6-oxoheptanedioate <=> N-Succinyl-LL-2,6-diaminoheptanedioate. N-Succinyl-LL-2,6-diaminoheptanedioate + 2-Oxoglutarate <=> N-Succinyl-2-L-amino-6-oxoheptanedioate + L-Glutamate (R04475, EC 2.6.1.17). Catalysed by acetylornithine/N-succinyldiaminopimelate aminotransferase: argD (sce0005); N-succinyldiaminopimelate aminotransferase: sce3029.
(7) N-Succinyl-LL-2,6-diaminoheptanedioate <=> LL-2,6-Diaminoheptanedioate. N-Succinyl-LL-2,6-diaminoheptanedioate + H2O <=> Succinate + LL-2,6-Diaminoheptanedioate (R02734, EC 3.5.1.18). Catalysed by succinyl-diaminopimelate desuccinylase: dapE2 (sce2952), dapE3 (sce6318).
(8) LL-2,6-Diaminoheptanedioate <=> meso-2,6-Diaminoheptanedioate (R02735, EC 5.1.1.7). Catalysed by diaminopimelate epimerase: dapF (sce8155).
(9) meso-2,6-Diaminoheptanedioate <=> L-Lysine. meso-2,6-Diaminoheptanedioate <=> L-Lysine + CO2 (R00451, EC 4.1.1.20). Catalysed by diaminopimelate decarboxylase: unnamed protein product (sce5556), lysA (sce7038).

## Cobalamin biosynthesis, cobyrinate a,c-diamide => cobalamin (module M00122, complete in this genome)
(1) Cob(II)yrinate a,c diamide <=> Adenosyl cobyrinate a,c diamide. 2 ATP + 2 Cob(II)yrinate a,c diamide + [Reduced NADPH---hemoprotein reductase] <=> 2 Triphosphate + 2 Adenosyl cobyrinate a,c diamide + [Oxidized NADPH---hemoprotein reductase] (R12184, EC 2.5.1.17). Catalysed by cob(I)alamin adenosyltransferase: sce3856; cob(I)alamin adenosyltransferase: cobO (sce0214).
(2) Adenosyl cobyrinate a,c diamide <=> Adenosyl cobyrinate hexaamide. Adenosyl cobyrinate a,c diamide + 4 L-Glutamine + 4 ATP + 4 H2O <=> Adenosyl cobyrinate hexaamide + 4 L-Glutamate + 4 Orthophosphate + 4 ADP (R05225, EC 6.3.5.10). Catalysed by adenosylcobyric acid synthase: cbiP (sce0210).
(3) Adenosyl cobyrinate hexaamide <=> Adenosyl cobinamide. ATP + Adenosyl cobyrinate hexaamide + (R)-1-Aminopropan-2-ol <=> ADP + Orthophosphate + Adenosyl cobinamide (R07302, EC 6.3.1.10). Catalysed by adenosylcobinamide-phosphate synthase: cobD (sce0211).
(4) Adenosyl cobinamide <=> Adenosyl cobinamide phosphate. Adenosyl cobinamide + ATP <=> Adenosyl cobinamide phosphate + ADP (R05221, EC 2.7.1.156). Catalysed by adenosylcobinamide kinase / adenosylcobinamide-phosphate guanylyltransferase: cobU (sce0212). Alternatively: Adenosyl cobinamide + GTP <=> Adenosyl cobinamide phosphate + GDP (R06558, EC 2.7.1.156). Catalysed by adenosylcobinamide kinase / adenosylcobinamide-phosphate guanylyltransferase: cobU.
- Alternative to steps 3-4: Adenosyl cobyrinate hexaamide <=> Adenosyl cobinamide phosphate. Adenosyl cobyrinate hexaamide + D-1-Aminopropan-2-ol O-phosphate + ATP <=> Adenosyl cobinamide phosphate + ADP + Orthophosphate (R06529, EC 6.3.1.10). Catalysed by adenosylcobinamide-phosphate synthase: cobD.
(5) Adenosyl cobinamide phosphate <=> Adenosine-GDP-cobinamide. Adenosyl cobinamide phosphate + GTP <=> Adenosine-GDP-cobinamide + Diphosphate (R05222, EC 2.7.7.62). Catalysed by adenosylcobinamide kinase / adenosylcobinamide-phosphate guanylyltransferase: cobU.
(6) New starting compound: Dimethylbenzimidazole <=> N1-(5-Phospho-alpha-D-ribosyl)-5,6-dimethylbenzimidazole. Nicotinate D-ribonucleotide + Dimethylbenzimidazole <=> Nicotinate + N1-(5-Phospho-alpha-D-ribosyl)-5,6-dimethylbenzimidazole + H+ (R04148, EC 2.4.2.21). Catalysed by nicotinate-nucleotide--dimethylbenzimidazole phosphoribosyltransferase: cobT1 (sce4943), cobT2 (sce6908).
(7) N1-(5-Phospho-alpha-D-ribosyl)-5,6-dimethylbenzimidazole <=> alpha-Ribazole. N1-(5-Phospho-alpha-D-ribosyl)-5,6-dimethylbenzimidazole + H2O <=> alpha-Ribazole + Orthophosphate (R04594, EC 3.1.3.73). Catalysed by alpha-ribazole phosphatase: sce6910.
(8) Adenosine-GDP-cobinamide + alpha-Ribazole <=> Cobamide coenzyme. Cobamide coenzyme + GMP <=> Adenosine-GDP-cobinamide + alpha-Ribazole (R05223, EC 2.7.8.26). Catalysed by adenosylcobinamide-GDP ribazoletransferase: cobS (sce6909).

## Riboflavin biosynthesis, plants and bacteria, GTP => riboflavin/FMN/FAD (module M00125, complete in this genome)
(1) GTP <=> 2,5-Diamino-6-(5-phospho-D-ribosylamino)pyrimidin-4(3H)-one. GTP + 4 H2O <=> Formate + 2,5-Diamino-6-(5-phospho-D-ribosylamino)pyrimidin-4(3H)-one + 2 Orthophosphate (R00425, EC 3.5.4.25). Catalysed by GTP cyclohydrolase II: ribA2 (sce4848), ribA3 (sce5281); 3,4-dihydroxy 2-butanone 4-phosphate synthase / GTP cyclohydrolase II: ribA1 (sce2288), ribA4 (sce7267).
(2) 2,5-Diamino-6-(5-phospho-D-ribosylamino)pyrimidin-4(3H)-one <=> 5-Amino-6-(5'-phosphoribosylamino)uracil. 2,5-Diamino-6-(5-phospho-D-ribosylamino)pyrimidin-4(3H)-one + H2O <=> 5-Amino-6-(5'-phosphoribosylamino)uracil + Ammonia (R03459, EC 3.5.4.26). Catalysed by diaminohydroxyphosphoribosylaminopyrimidine deaminase / 5-amino-6-(5-phosphoribosylamino)uracil reductase: ribD1 (sce3811), ribD3 (sce8378).
(3) 5-Amino-6-(5'-phosphoribosylamino)uracil <=> 5-Amino-6-(5'-phospho-D-ribitylamino)uracil. 5-Amino-6-(5'-phospho-D-ribitylamino)uracil + NADP+ <=> 5-Amino-6-(5'-phosphoribosylamino)uracil + NADPH + H+ (R03458, EC 1.1.1.193). Catalysed by diaminohydroxyphosphoribosylaminopyrimidine deaminase / 5-amino-6-(5-phosphoribosylamino)uracil reductase: ribD1, ribD3.
(4) 5-Amino-6-(5'-phospho-D-ribitylamino)uracil <=> 5-Amino-6-(1-D-ribitylamino)uracil. 5-Amino-6-(5'-phospho-D-ribitylamino)uracil + H2O <=> 5-Amino-6-(1-D-ribitylamino)uracil + Orthophosphate (R07280, EC 3.1.3.104). Catalysed by FMN hydrolase / 5-amino-6-(5-phospho-D-ribitylamino)uracil phosphatase: yihX (sce2873).
(5) New starting compound: D-Ribulose 5-phosphate <=> L-3,4-Dihydroxybutan-2-one 4-phosphate. D-Ribulose 5-phosphate <=> L-3,4-Dihydroxybutan-2-one 4-phosphate + Formate (R07281, EC 4.1.99.12). Catalysed by 3,4-dihydroxy 2-butanone 4-phosphate synthase / GTP cyclohydrolase II: ribA1, ribA4.
(6) 5-Amino-6-(1-D-ribitylamino)uracil + L-3,4-Dihydroxybutan-2-one 4-phosphate <=> 6,7-Dimethyl-8-(D-ribityl)lumazine. 5-Amino-6-(1-D-ribitylamino)uracil + L-3,4-Dihydroxybutan-2-one 4-phosphate <=> 6,7-Dimethyl-8-(D-ribityl)lumazine + 2 H2O + Orthophosphate (R04457, EC 2.5.1.78). Catalysed by 6,7-dimethyl-8-ribityllumazine synthase: ribH (sce7268).
(7) 6,7-Dimethyl-8-(D-ribityl)lumazine <=> Riboflavin. 2 6,7-Dimethyl-8-(D-ribityl)lumazine <=> Riboflavin + 5-Amino-6-(1-D-ribitylamino)uracil (R00066, EC 2.5.1.9). Catalysed by riboflavin synthase: ribC (sce7266).
(8) Riboflavin <=> FMN. ATP + Riboflavin <=> ADP + FMN (R00549, EC 2.7.1.26). Catalysed by riboflavin kinase / FMN adenylyltransferase: sce6933.
(9) FMN <=> FAD. ATP + FMN <=> Diphosphate + FAD (R00161, EC 2.7.7.2). Catalysed by riboflavin kinase / FMN adenylyltransferase: sce6933.

## Gluconeogenesis, oxaloacetate => fructose-6P (module M00003, complete in this genome)
(1) Oxaloacetate <=> Phosphoenolpyruvate. GTP + Oxaloacetate <=> GDP + Phosphoenolpyruvate + CO2 (R00431, EC 4.1.1.32). Catalysed by phosphoenolpyruvate carboxykinase (GTP): pckA1 (sce3007), pckG (sce4201), pckA2 (sce4794). Alternatively: ITP + Oxaloacetate <=> IDP + Phosphoenolpyruvate + CO2 (R00726, EC 4.1.1.32). Catalysed by phosphoenolpyruvate carboxykinase (GTP): pckA1, pckG, pckA2.
(2) Phosphoenolpyruvate <=> 2-Phospho-D-glycerate. Reaction R00658 (eno), as in step 9 of module M00001.
(3) 2-Phospho-D-glycerate <=> 3-Phospho-D-glycerate. Reaction R01518 (pgm1, pgm2), as in step 8 of module M00001.
(4) 3-Phospho-D-glycerate <=> 3-Phospho-D-glyceroyl phosphate. Reaction R01512 (pgk), as in step 7 of module M00001.
(5) 3-Phospho-D-glyceroyl phosphate <=> D-Glyceraldehyde 3-phosphate. Reaction R01061 (gap), as in step 6 of module M00001.
(6) D-Glyceraldehyde 3-phosphate <=> Glycerone phosphate. Reaction R01015 (tpi), as in step 5 of module M00001.
(7) Glycerone phosphate + D-Glyceraldehyde 3-phosphate <=> D-Fructose 1,6-bisphosphate. Reaction R01068 (fba1, fba2), as in step 4 of module M00001.
(8) D-Fructose 1,6-bisphosphate <=> D-Fructose 6-phosphate. D-Fructose 1,6-bisphosphate + H2O <=> D-Fructose 6-phosphate + Orthophosphate (R00762, EC 3.1.3.11). Catalysed by fructose-1,6-bisphosphatase I: fbp2 (sce2578); fructose-1,6-bisphosphatase III: glpX (sce8557).

## Deoxyribonucleotide biosynthesis, ADP/GDP/CDP/UDP => dATP/dGTP/dCTP/dUTP (module M00053, complete in this genome)
(1) ADP <=> dADP. dADP + Thioredoxin disulfide + H2O <=> Thioredoxin + ADP (R02017, EC 1.17.4.1). Catalysed by ribonucleoside-diphosphate reductase alpha chain: nrdA1 (sce0379), nrdA2 (sce3875); ribonucleoside-diphosphate reductase beta chain: nrdB (sce3876).
(2) dADP <=> dATP. ATP + dADP <=> ADP + dATP (R01137, EC 2.7.4.6). Catalysed by nucleoside-diphosphate kinase: ndk (sce2949).
(3) New starting compound: GDP <=> dGDP. dGDP + Thioredoxin disulfide + H2O <=> GDP + Thioredoxin (R02019, EC 1.17.4.1). Catalysed by ribonucleoside-diphosphate reductase alpha chain: nrdA1, nrdA2; ribonucleoside-diphosphate reductase beta chain: nrdB.
(4) dGDP <=> dGTP. ATP + dGDP <=> ADP + dGTP (R01857, EC 2.7.4.6). Catalysed by nucleoside-diphosphate kinase: ndk.
(5) New starting compound: CDP <=> dCDP. dCDP + Thioredoxin disulfide + H2O <=> Thioredoxin + CDP (R02024, EC 1.17.4.1). Catalysed by ribonucleoside-diphosphate reductase alpha chain: nrdA1, nrdA2; ribonucleoside-diphosphate reductase beta chain: nrdB.
(6) dCDP <=> dCTP. ATP + dCDP <=> ADP + dCTP (R02326, EC 2.7.4.6). Catalysed by nucleoside-diphosphate kinase: ndk.
(7) New starting compound: UDP <=> dUDP. dUDP + Thioredoxin disulfide + H2O <=> Thioredoxin + UDP (R02018, EC 1.17.4.1). Catalysed by ribonucleoside-diphosphate reductase alpha chain: nrdA1, nrdA2; ribonucleoside-diphosphate reductase beta chain: nrdB.
(8) dUDP <=> dUTP. ATP + dUDP <=> ADP + dUTP (R02331, EC 2.7.4.6). Catalysed by nucleoside-diphosphate kinase: ndk.

## Shikimate pathway, phosphoenolpyruvate + erythrose-4P => chorismate (module M00022, complete in this genome)
(1) Phosphoenolpyruvate + D-Erythrose 4-phosphate <=> 2-Dehydro-3-deoxy-D-arabino-heptonate 7-phosphate. Phosphoenolpyruvate + D-Erythrose 4-phosphate + H2O <=> 2-Dehydro-3-deoxy-D-arabino-heptonate 7-phosphate + Orthophosphate (R01826, EC 2.5.1.54). Catalysed by 3-deoxy-7-phosphoheptulonate synthase: aroG (sce2496), sce3685.
(2) 2-Dehydro-3-deoxy-D-arabino-heptonate 7-phosphate <=> 3-Dehydroquinate. 2-Dehydro-3-deoxy-D-arabino-heptonate 7-phosphate <=> 3-Dehydroquinate + Orthophosphate (R03083, EC 4.2.3.4). Catalysed by 3-dehydroquinate synthase: aroB1 (sce0872); shikimate kinase / 3-dehydroquinate synthase: aroB2 (sce4842).
(3) 3-Dehydroquinate <=> 3-Dehydroshikimate. 3-Dehydroquinate <=> 3-Dehydroshikimate + H2O (R03084, EC 4.2.1.10). Catalysed by 3-dehydroquinate dehydratase II: sce3924.
(4) 3-Dehydroshikimate <=> Shikimate. Shikimate + NADP+ <=> 3-Dehydroshikimate + NADPH + H+ (R02413, EC 1.1.1.25). Catalysed by shikimate dehydrogenase: aroE1 (sce1639), aroE2 (sce2226).
(5) Shikimate <=> Shikimate 3-phosphate. ATP + Shikimate <=> ADP + Shikimate 3-phosphate (R02412, EC 2.7.1.71). Catalysed by shikimate kinase / 3-dehydroquinate synthase: aroB2.
(6) Shikimate 3-phosphate <=> 5-O-(1-Carboxyvinyl)-3-phosphoshikimate. Phosphoenolpyruvate + Shikimate 3-phosphate <=> Orthophosphate + 5-O-(1-Carboxyvinyl)-3-phosphoshikimate (R03460, EC 2.5.1.19). Catalysed by 3-phosphoshikimate 1-carboxyvinyltransferase: aroA1 (sce3035), aroA2 (sce6876).
(7) 5-O-(1-Carboxyvinyl)-3-phosphoshikimate <=> Chorismate. 5-O-(1-Carboxyvinyl)-3-phosphoshikimate <=> Chorismate + Orthophosphate (R01714, EC 4.2.3.5). Catalysed by chorismate synthase: aroC (sce4843).

## UDP-MurNAc biosynthesis, Fru-6P => UDP-MurNAc (module M00995, complete in this genome)
(1) D-Fructose 6-phosphate <=> D-Glucosamine 6-phosphate. L-Glutamine + D-Fructose 6-phosphate <=> L-Glutamate + D-Glucosamine 6-phosphate (R00768, EC 2.6.1.16). Catalysed by glutamine---fructose-6-phosphate transaminase (isomerizing): glmS (sce7407), sce8215.
(2) D-Glucosamine 6-phosphate <=> alpha-D-Glucosamine 1-phosphate. alpha-D-Glucosamine 1-phosphate <=> D-Glucosamine 6-phosphate (R02060, EC 5.4.2.10). Catalysed by phosphoglucosamine mutase: glmM (sce5789).
(3) alpha-D-Glucosamine 1-phosphate <=> N-Acetyl-alpha-D-glucosamine 1-phosphate. Acetyl-CoA + alpha-D-Glucosamine 1-phosphate <=> CoA + N-Acetyl-alpha-D-glucosamine 1-phosphate (R05332, EC 2.3.1.157). Catalysed by bifunctional UDP-N-acetylglucosamine pyrophosphorylase / glucosamine-1-phosphate N-acetyltransferase: glmU (sce5276).
(4) N-Acetyl-alpha-D-glucosamine 1-phosphate <=> UDP-N-acetyl-alpha-D-glucosamine. UTP + N-Acetyl-alpha-D-glucosamine 1-phosphate <=> Diphosphate + UDP-N-acetyl-alpha-D-glucosamine (R00416, EC 2.7.7.23). Catalysed by bifunctional UDP-N-acetylglucosamine pyrophosphorylase / glucosamine-1-phosphate N-acetyltransferase: glmU.
(5) UDP-N-acetyl-alpha-D-glucosamine <=> UDP-N-acetyl-3-(1-carboxyvinyl)-D-glucosamine. Phosphoenolpyruvate + UDP-N-acetyl-alpha-D-glucosamine <=> UDP-N-acetyl-3-(1-carboxyvinyl)-D-glucosamine + Orthophosphate (R00660, EC 2.5.1.7). Catalysed by UDP-N-acetylglucosamine 1-carboxyvinyltransferase: murA (sce9145).
(6) UDP-N-acetyl-3-(1-carboxyvinyl)-D-glucosamine <=> UDP-N-acetylmuramate. UDP-N-acetylmuramate + NAD+ <=> UDP-N-acetyl-3-(1-carboxyvinyl)-D-glucosamine + NADH + H+ (R03191, EC 1.3.1.98). Catalysed by UDP-N-acetylmuramate dehydrogenase: murB (sce7823). Alternatively: UDP-N-acetylmuramate + NADP+ <=> UDP-N-acetyl-3-(1-carboxyvinyl)-D-glucosamine + NADPH + H+ (R03192, EC 1.3.1.98). Catalysed by UDP-N-acetylmuramate dehydrogenase: murB.

## Tryptophan biosynthesis, chorismate => tryptophan (module M00023, complete in this genome)
(1) Chorismate <=> Anthranilate. Chorismate + Ammonia <=> Anthranilate + Pyruvate + H2O (R00985, EC 4.1.3.27). Catalysed by anthranilate synthase component I: sce0620; anthranilate synthase: trpE (sce5044). Alternatively: Chorismate + L-Glutamine <=> Anthranilate + Pyruvate + L-Glutamate (R00986, EC 4.1.3.27). Catalysed by anthranilate synthase component I: sce0620; anthranilate synthase: trpE.
(2) Anthranilate <=> N-(5-Phospho-D-ribosyl)anthranilate. N-(5-Phospho-D-ribosyl)anthranilate + Diphosphate <=> Anthranilate + 5-Phospho-alpha-D-ribose 1-diphosphate (R01073, EC 2.4.2.18). Catalysed by anthranilate phosphoribosyltransferase: trpD (sce1100).
(3) N-(5-Phospho-D-ribosyl)anthranilate <=> 1-(2-Carboxyphenylamino)-1-deoxy-D-ribulose 5-phosphate (R03509, EC 5.3.1.24). Catalysed by indole-3-glycerol phosphate synthase / phosphoribosylanthranilate isomerase: trpC (sce1101).
(4) 1-(2-Carboxyphenylamino)-1-deoxy-D-ribulose 5-phosphate <=> Indoleglycerol phosphate. 1-(2-Carboxyphenylamino)-1-deoxy-D-ribulose 5-phosphate <=> Indoleglycerol phosphate + CO2 + H2O (R03508, EC 4.1.1.48). Catalysed by indole-3-glycerol phosphate synthase / phosphoribosylanthranilate isomerase: trpC.
(5) Indoleglycerol phosphate <=> L-Tryptophan. L-Serine + Indoleglycerol phosphate <=> L-Tryptophan + D-Glyceraldehyde 3-phosphate + H2O (R02722, EC 4.2.1.20). Catalysed by tryptophan synthase alpha chain: trpA (sce1103); tryptophan synthase beta chain: trpB (sce1102).

## Pyrimidine degradation, uracil => beta-alanine, thymine => 3-aminoisobutanoate (module M00046, complete in this genome)
(1) Uracil <=> 5,6-Dihydrouracil. 5,6-Dihydrouracil + NAD+ <=> Uracil + NADH + H+ (R00977, EC 1.3.1.1). Catalysed by dihydropyrimidine dehydrogenase (NAD+) subunit PreT: gltB2 (sce6398); dihydropyrimidine dehydrogenase (NAD+) subunit PreA: yeiA (sce6397).
(2) 5,6-Dihydrouracil <=> 3-Ureidopropionate. 5,6-Dihydrouracil + H2O <=> 3-Ureidopropionate (R02269, EC 3.5.2.2). Catalysed by dihydropyrimidinase: dht (sce6399).
(3) 3-Ureidopropionate <=> beta-Alanine. 3-Ureidopropionate + H2O <=> beta-Alanine + CO2 + Ammonia (R00905, EC 3.5.1.6). Catalysed by beta-ureidopropionase: unnamed protein product (sce6400).
(4) New starting compound: Thymine <=> (R)-5,6-Dihydrothymine. (R)-5,6-Dihydrothymine + NAD+ <=> Thymine + NADH + H+ (R11026, EC 1.3.1.1). Catalysed by dihydropyrimidine dehydrogenase (NAD+) subunit PreT: gltB2; dihydropyrimidine dehydrogenase (NAD+) subunit PreA: yeiA.
(5) (R)-5,6-Dihydrothymine <=> (R)-3-Ureidoisobutyrate. (R)-5,6-Dihydrothymine + H2O <=> (R)-3-Ureidoisobutyrate (R03055, EC 3.5.2.2). Catalysed by dihydropyrimidinase: dht.
(6) (R)-3-Ureidoisobutyrate <=> (R)-3-Amino-2-methylpropanoate. (R)-3-Ureidoisobutyrate + H2O <=> (R)-3-Amino-2-methylpropanoate + CO2 + Ammonia (R04666, EC 3.5.1.6). Catalysed by beta-ureidopropionase: unnamed protein product.

## Glyoxylate cycle (module M00012, complete in this genome)
(1) Acetyl-CoA + Oxaloacetate <=> Citrate. Reaction R00351 (sce1736, cis1, cis2), as in step 1 of module M00009.
(2) Citrate <=> cis-Aconitate. Reaction R01325 (aco, acnA), as in step 2 of module M00009.
(3) cis-Aconitate <=> Isocitrate. Reaction R01900 (aco, acnA), as in step 2 of module M00009.
(4) Isocitrate <=> Glyoxylate. Isocitrate <=> Succinate + Glyoxylate (R00479, EC 4.1.3.1). Catalysed by isocitrate/methylisocitrate lyase: aceA (sce8726).
(5) Acetyl-CoA + Glyoxylate <=> (S)-Malate. (S)-Malate + CoA <=> Acetyl-CoA + H2O + Glyoxylate (R00472, EC 2.3.3.9). Catalysed by malate synthase: aceB (sce8725).
(6) (S)-Malate <=> Oxaloacetate. Reaction R00342 (mdh), as in step 10 of module M00009.

## NAD biosynthesis, aspartate => quinolinate => NAD (module M00115, complete in this genome)
(1) L-Aspartate <=> Iminoaspartate. L-Aspartate + Oxygen <=> Iminoaspartate + Hydrogen peroxide (R00481, EC 1.4.3.16). Catalysed by L-aspartate oxidase: nadB (sce0639).
(2) Iminoaspartate <=> Quinolinate. Quinolinate + 2 H2O + Orthophosphate <=> Iminoaspartate + Glycerone phosphate (R04292, EC 2.5.1.72). Catalysed by quinolinate synthase: nadA (sce7425).
(3) Quinolinate <=> Nicotinate D-ribonucleotide. Nicotinate D-ribonucleotide + Diphosphate + CO2 <=> Quinolinate + 5-Phospho-alpha-D-ribose 1-diphosphate (R03348, EC 2.4.2.19). Catalysed by nicotinate-nucleotide pyrophosphorylase (carboxylating): nadC (sce2575).
(4) Nicotinate D-ribonucleotide <=> Deamino-NAD+. ATP + Nicotinate D-ribonucleotide <=> Diphosphate + Deamino-NAD+ (R03005, EC 2.7.7.18). Catalysed by nicotinate-nucleotide adenylyltransferase: nadD (sce2457).
(5) Deamino-NAD+ <=> NAD+. ATP + Deamino-NAD+ + Ammonia <=> AMP + Diphosphate + NAD+ (R00189, EC 6.3.1.5). Catalysed by NAD+ synthase: nadE (sce3823). Alternatively: ATP + Deamino-NAD+ + L-Glutamine + H2O <=> AMP + Diphosphate + NAD+ + L-Glutamate (R00257, EC 6.3.5.1). Catalysed by NAD+ synthase (glutamine-hydrolysing): sce9007.

## Threonine biosynthesis, aspartate => homoserine => threonine (module M00018, complete in this genome)
(1) L-Aspartate <=> 4-Phospho-L-aspartate. Reaction R00480 (lysC1, lysC2, sce9261), as in step 1 of module M00016.
(2) 4-Phospho-L-aspartate <=> L-Aspartate 4-semialdehyde. Reaction R02291 (asd), as in step 2 of module M00016.
(3) L-Aspartate 4-semialdehyde <=> L-Homoserine. L-Homoserine + NAD+ <=> L-Aspartate 4-semialdehyde + NADH + H+ (R01773, EC 1.1.1.3). Catalysed by homoserine dehydrogenase: hom (sce4845). Alternatively: L-Homoserine + NADP+ <=> L-Aspartate 4-semialdehyde + NADPH + H+ (R01775, EC 1.1.1.3). Catalysed by homoserine dehydrogenase: hom.
(4) L-Homoserine <=> O-Phospho-L-homoserine. ATP + L-Homoserine <=> ADP + O-Phospho-L-homoserine (R01771, EC 2.7.1.39). Catalysed by homoserine kinase type II: sce0389.
(5) O-Phospho-L-homoserine <=> L-Threonine. O-Phospho-L-homoserine + H2O <=> L-Threonine + Orthophosphate (R01466, EC 4.2.3.1). Catalysed by threonine synthase: thrC (sce9206).

## Lycopene biosynthesis, geranylgeranyl-PP => lycopene (module M00097, complete in this genome)
(1) Geranylgeranyl diphosphate <=> Prephytoene diphosphate. 2 Geranylgeranyl diphosphate <=> Diphosphate + Prephytoene diphosphate (R02065, EC 2.5.1.32). Catalysed by 15-cis-phytoene synthase: crtB (sce0581).
(2) Prephytoene diphosphate <=> 15-cis-Phytoene. Prephytoene diphosphate <=> Diphosphate + 15-cis-Phytoene (R04218, EC 2.5.1.32). Catalysed by 15-cis-phytoene synthase: crtB.
(3) 15-cis-Phytoene <=> 15,9'-dicis-Phytofluene. Reaction R09653. No gene is listed for this step.
(4) 15,9'-dicis-Phytofluene <=> 9,15,9'-tricis-zeta-Carotene. Reaction R09654. No gene is listed for this step.
(5) 9,15,9'-tricis-zeta-Carotene <=> 9,9'-dicis-zeta-Carotene. Reaction R09655. No gene is listed for this step.
(6) 9,9'-dicis-zeta-Carotene <=> 7,9,9'-tricis-Neurosporene. Reaction R09656. No gene is listed for this step.
(7) 7,9,9'-tricis-Neurosporene <=> 7,9,7',9'-tetracis-Lycopene. Reaction R09658. No gene is listed for this step.
(8) 7,9,7',9'-tetracis-Lycopene <=> Lycopene. Reaction R07512. No gene is listed for this step.
(9) From the product of step 2: 15-cis-Phytoene <=> all-trans-Phytofluene. 15-cis-Phytoene + Acceptor <=> all-trans-Phytofluene + Reduced acceptor (R09692, EC 1.3.99.28, 1.3.99.29, 1.3.99.31). Catalysed by phytoene desaturase: crtI1 (sce0580).
(10) all-trans-Phytofluene <=> all-trans-zeta-Carotene. all-trans-Phytofluene + Acceptor <=> all-trans-zeta-Carotene + Reduced acceptor (R04787, EC 1.3.99.28, 1.3.99.29, 1.3.99.31). Catalysed by phytoene desaturase: crtI1.
(11) all-trans-zeta-Carotene <=> all-trans-Neurosporene. all-trans-zeta-Carotene + Reduced acceptor + Oxygen <=> all-trans-Neurosporene + 2 H2O + Acceptor (R04798, EC 1.3.99.26, 1.3.99.28, 1.3.99.31). Catalysed by phytoene desaturase: crtI1.
(12) all-trans-Neurosporene <=> Lycopene. all-trans-Neurosporene + Reduced acceptor + Oxygen <=> Lycopene + Acceptor + 2 H2O (R04800, EC 1.3.99.26, 1.3.99.31). Catalysed by phytoene desaturase: crtI1.

## Trehalose biosynthesis, D-glucose-1P => trehalose (module M00565, complete in this genome)
(1) D-Glucose 1-phosphate <=> ADP-glucose. ATP + D-Glucose 1-phosphate <=> Diphosphate + ADP-glucose (R00948, EC 2.7.7.27). Catalysed by glucose-1-phosphate adenylyltransferase: glgC1 (sce5346), glgC2 (sce7094).
(2) ADP-glucose <=> Amylose. ADP-glucose + Amylose <=> ADP + Amylose (R02421, EC 2.4.1.21). Catalysed by starch synthase: sce1063, glgA2 (sce3161).
(3) Amylose <=> Starch (R02110, EC 2.4.1.18). Catalysed by 1,4-alpha-glucan branching enzyme: glgB (sce4494); 1,4-alpha-glucan branching enzyme: sce1626.
(4) Starch <=> Maltodextrin. Starch + n H2O <=> (n+1) Maltodextrin (R11261, EC 3.2.1.68). Catalysed by isoamylase: sce1303, sce2378.
(5) Maltodextrin <=> 1-alpha-D-[(1->4)-alpha-D-Glucosyl](n-1)-alpha-D-glucopyranoside (R01824, EC 5.4.99.15). Catalysed by (1->4)-alpha-D-glucan 1-alpha-D-glucosylmutase: treY (sce2391).
(6) 1-alpha-D-[(1->4)-alpha-D-Glucosyl](n-1)-alpha-D-glucopyranoside <=> alpha,alpha-Trehalose. 1-alpha-D-[(1->4)-alpha-D-Glucosyl](n-1)-alpha-D-glucopyranoside + H2O <=> alpha,alpha-Trehalose + Maltodextrin (R11256, EC 3.2.1.141). Catalysed by maltooligosyltrehalose trehalohydrolase: treZ (sce2392), sce7170.
